One subsystem of Model Exported from COBRA Toolbox (LucaKristinas/msc-thesis-metabolism-to-ecology), a genome-scale metabolic model of an organism or community that the file does not name: 10 reactions and 11 genes.

1. L-aspartate oxidase, EC 1.4.3.16
   L-Aspartate + Fumarate -> H+ + Succinate + iminoaspartate  (cytosol)
   Genes: G_I3242_06415

2. quinolinate synthase, EC 2.5.1.72
   Dihydroxyacetone phosphate + iminoaspartate -> 2 H2O + Phosphate + Quinolinate  (cytosol)
   Genes: G_I3242_06420

3. nicotinate-nucleotide diphosphorylase (carboxylating), EC 2.4.2.19
   2 H+ + 5-Phospho-alpha-D-ribose 1-diphosphate + Quinolinate -> Diphosphate + CO2 + Nicotinate D-ribonucleotide  (cytosol)
   Genes: G_I3242_06410

4. nicotinate-nucleotide adenylyltransferase, EC 2.7.7.18
   ATP + H+ + Nicotinate D-ribonucleotide -> Diphosphate + Deamino-NAD+  (cytosol)
   Genes: G_I3242_03045

5. NAD kinase, EC 2.7.1.23
   ATP + NAD+ -> ADP + H+ + NADP+  (cytosol)
   Genes: G_I3242_02985

6. NAD transhydrogenase, EC 1.6.1.2
   NADPH + NAD+ -> NADP+ + NADH  (cytosol)
   Genes: G_I3242_03950 and G_I3242_03960

7. nicotinamidase, EC 3.5.1.19
   H2O + Nicotinamide -> Ammonium + Nicotinate  (cytosol)
   Genes: G_I3242_03735

8. NAPRTase, EC 2.4.2.11, 6.3.4.21
   H+ + 5-Phospho-alpha-D-ribose 1-diphosphate + Nicotinate -> Diphosphate + Nicotinate D-ribonucleotide  (cytosol)
   Genes: G_I3242_01695

9. NAD diphosphatase, EC 3.6.1.22
   H2O + NAD+ -> 2 H+ + AMP + NMN  (cytosol)
   Genes: G_I3242_02005

10. nicotinamide-nucleotide amidase, EC 3.5.1.42
   H2O + NMN -> Ammonium + Nicotinate D-ribonucleotide  (cytosol)
   Genes: G_I3242_06235

Subsystem: Nicotinate and Nicotinamide Metabolism